One subsystem of KBase model GCF_000283575.1, a genome-scale metabolic model of Oscillibacter valericigenes Sjm18-20: 9 reactions and 5 genes.
The model file names no subsystems; reactions are grouped by the subsystem or pathway that their identifiers have in BiGG, VMH, KEGG or MetaCyc, so a group may be only a fragment of its pathway.

- D-Ribulose5-phosphate -> Formate + H+ + 3-4-dihydroxy-2-butanone4-phosphate in the cytosol. D-ribulose 5-phosphate formate-lyase (L-3,4-dihydroxybutan-2-one 4-phosphate-forming) (EC 4.1.99.12), encoded by OBV_RS00540.
- 4--1-D-Ribitylamino-5-aminouracil + 3-4-dihydroxy-2-butanone4-phosphate <-> 2 H2O + Phosphate + H+ + 6-7-Dimethyl-8--1-D-ribityllumazine in the cytosol. 5-amino-6-(D-ribitylamino)uracil butanedionetransferase (EC 2.5.1.78), encoded by OBV_RS00545.
- H+ + 2 6-7-Dimethyl-8--1-D-ribityllumazine -> Riboflavin + 4--1-D-Ribitylamino-5-aminouracil in the cytosol. 6,7-Dimethyl-8-(1-D-ribityl)lumazine:6,7-dimethyl-8-(1-D-ribityl)lumazine 2,3-butanediyltransferase (EC 2.5.1.9), encoded by OBV_RS00535.
- ATP + Riboflavin <-> ADP + FMN + H+ in the cytosol. ATP:riboflavin 5'-phosphotransferase (EC 2.7.1.26), encoded by OBV_RS18530.
- ATP + FMN -> PPi + FAD in the cytosol. ATP:FMN adenylyltransferase (EC 2.7.7.2), encoded by OBV_RS18530.
- 3 H2O + GTP -> PPi + Formate + 3 H+ + 2,5-Diamino-6-(5'-phosphoribosylamino)-4-pyrimidineone in the cytosol. GTP 7,8-8,9-dihydrolase (diphosphate-forming) (EC 3.5.4.25), encoded by OBV_RS00540.
- H2O + H+ + 2,5-Diamino-6-(5'-phosphoribosylamino)-4-pyrimidineone -> NH3 + 5-Amino-6--5-phosphoribosylaminouracil in the cytosol. 2,5-Diamino-6-hydroxy-4-(5-phosphoribosylamino)-pyrimidine 2-aminohydrolase (EC 3.5.4.26), encoded by OBV_RS00530.
- NADP + 5-Amino-6--5-phosphoribitylaminouracil <-> NADPH + H+ + 5-Amino-6--5-phosphoribosylaminouracil in the cytosol. 5-amino-6-(5-phosphoribitylamino)uracil:NADP+ 1'-oxidoreductase (EC 1.1.1.193), encoded by OBV_RS00530.
- H2O + 5-Amino-6--5-phosphoribitylaminouracil -> Phosphate + 4--1-D-Ribitylamino-5-aminouracil in the cytosol. pyrimidine phosphatase (EC 3.1.3.-, 3.1.3.104), no gene assigned.

Subsystem: Riboflavin metabolism